Transport, extracellular in Erysipelotrichaceae nov ERR1022417
Subsystem of AGORA2 Erysipelotrichaceae nov ERR1022417, a genome-scale metabolic model of Erysipelotrichaceae nov ERR1022417, version 2.01. It holds 105 reactions and 121 genes.

reaction | equation | compartment | EC | gene rule | PMID
N-Acetyl-D-glucosamine transport via PEP:Pyr PTS | N-acetyl-D-glucosamine [extracellular space] + Phosphoenolpyruvate [cytosol] -> N-acetyl-D-glucosamine 6-phosphate(2-) [cytosol] + Pyruvate [cytosol] | several | 2.7.1.69 | ERR1022417.contigs.RAST.CDS.1007 and (ERR1022417.contigs.RAST.CDS.2130 or ERR1022417.contigs.RAST.CDS.1873) and unknown gene and (ERR1022417.contigs.RAST.CDS.2130 or ERR1022417.contigs.RAST.CDS.1873) | -
acetate transporter | Acetate [extracellular space] <-> Acetate [cytosol] | several | - | - | -
Adenosylcobalamin transport via ABC system | Adenosylcobalamin [extracellular space] + ATP [cytosol] + H2O [cytosol] -> Adenosylcobalamin [cytosol] + ADP [cytosol] + H+ [cytosol] + phosphate [cytosol] | several | - | unknown genes and ERR1022417.contigs.RAST.CDS.2537 | -
L-alanyl-L-aspartate transport via ABC system | L-alanyl-L-aspartate [extracellular space] + ATP [cytosol] + H2O [cytosol] -> ADP [cytosol] + L-alanyl-L-aspartate [cytosol] + H+ [cytosol] + phosphate [cytosol] | several | - | ERR1022417.contigs.RAST.CDS.1010 or ERR1022417.contigs.RAST.CDS.1012 or (ERR1022417.contigs.RAST.CDS.1011 or ERR1022417.contigs.RAST.CDS.2780) or ERR1022417.contigs.RAST.CDS.1014 | -
L-alanyl-L-glutamine transport via ABC system | L-alanyl-L-glutamine [extracellular space] + ATP [cytosol] + H2O [cytosol] -> ADP [cytosol] + L-alanyl-L-glutamine [cytosol] + H+ [cytosol] + phosphate [cytosol] | several | - | ERR1022417.contigs.RAST.CDS.1010 or ERR1022417.contigs.RAST.CDS.1012 or (ERR1022417.contigs.RAST.CDS.2780 or ERR1022417.contigs.RAST.CDS.1011) or ERR1022417.contigs.RAST.CDS.1014 | -
L-alanyl-L-glutamate transport via ABC system | L-alanyl-L-glutamate [extracellular space] + ATP [cytosol] + H2O [cytosol] -> ADP [cytosol] + L-alanyl-L-glutamate [cytosol] + H+ [cytosol] + phosphate [cytosol] | several | - | ERR1022417.contigs.RAST.CDS.1010 or ERR1022417.contigs.RAST.CDS.1012 or (ERR1022417.contigs.RAST.CDS.2780 or ERR1022417.contigs.RAST.CDS.1011) or ERR1022417.contigs.RAST.CDS.1014 | -
L-alanylglycine transport via ABC system | L-alanylglycine [extracellular space] + ATP [cytosol] + H2O [cytosol] -> ADP [cytosol] + L-alanylglycine [cytosol] + H+ [cytosol] + phosphate [cytosol] | several | - | ERR1022417.contigs.RAST.CDS.1010 or ERR1022417.contigs.RAST.CDS.1012 or (ERR1022417.contigs.RAST.CDS.1011 or ERR1022417.contigs.RAST.CDS.2780) or ERR1022417.contigs.RAST.CDS.1014 | -
L-alanyl-L-histidine transport via ABC system | L-alanyl-L-histidine [extracellular space] + ATP [cytosol] + H2O [cytosol] -> ADP [cytosol] + L-alanyl-L-histidine [cytosol] + H+ [cytosol] + phosphate [cytosol] | several | - | ERR1022417.contigs.RAST.CDS.1010 or ERR1022417.contigs.RAST.CDS.1012 or (ERR1022417.contigs.RAST.CDS.2780 or ERR1022417.contigs.RAST.CDS.1011) or ERR1022417.contigs.RAST.CDS.1014 | -
L-alanyl-L-leucine transport via ABC system | L-alanyl-L-leucine [extracellular space] + ATP [cytosol] + H2O [cytosol] -> ADP [cytosol] + L-alanyl-L-leucine [cytosol] + H+ [cytosol] + phosphate [cytosol] | several | - | ERR1022417.contigs.RAST.CDS.1010 or ERR1022417.contigs.RAST.CDS.1012 or (ERR1022417.contigs.RAST.CDS.1011 or ERR1022417.contigs.RAST.CDS.2780) or ERR1022417.contigs.RAST.CDS.1014 | -
L-alanyl-L-threonine transport via ABC system | L-alanyl-L-threonine [extracellular space] + ATP [cytosol] + H2O [cytosol] -> ADP [cytosol] + L-alanyl-L-threonine [cytosol] + H+ [cytosol] + phosphate [cytosol] | several | - | ERR1022417.contigs.RAST.CDS.1010 or ERR1022417.contigs.RAST.CDS.1012 or (ERR1022417.contigs.RAST.CDS.1011 or ERR1022417.contigs.RAST.CDS.2780) or ERR1022417.contigs.RAST.CDS.1014 | -
Alanine-Sodium symporter | L-alanine [extracellular space] + Sodium [extracellular space] <-> L-alanine [cytosol] + Sodium [cytosol] | several | - | ERR1022417.contigs.RAST.CDS.449 | -
arbutin transport via PEP:Pyr PTS | Arbutin [extracellular space] + Phosphoenolpyruvate [cytosol] -> Arbutin 6-phosphate [cytosol] + Pyruvate [cytosol] | several | - | ERR1022417.contigs.RAST.CDS.1007 and (ERR1022417.contigs.RAST.CDS.1112 or ERR1022417.contigs.RAST.CDS.2090 or ERR1022417.contigs.RAST.CDS.1871 or ERR1022417.contigs.RAST.CDS.1491 or ERR1022417.contigs.RAST.CDS.1109) and (ERR1022417.contigs.RAST.CDS.1112 or ERR1022417.contigs.RAST.CDS.1109 or ERR1022417.contigs.RAST.CDS.2090 or ERR1022417.contigs.RAST.CDS.1491 or ERR1022417.contigs.RAST.CDS.1871) and (ERR1022417.contigs.RAST.CDS.1109 or ERR1022417.contigs.RAST.CDS.1871 or ERR1022417.contigs.RAST.CDS.1491 or ERR1022417.contigs.RAST.CDS.2090 or ERR1022417.contigs.RAST.CDS.1112) and unknown gene | -
L-arabinose transport via ABC system | L-arabinose [extracellular space] + ATP [cytosol] + H2O [cytosol] -> ADP [cytosol] + L-arabinose [cytosol] + H+ [cytosol] + phosphate [cytosol] | several | 3.6.3.17 | ERR1022417.contigs.RAST.CDS.3357 | -
Transport of (R)-3-hydroxybutanoate [extraorganism-cytosol](passive) | (R)-3-hydroxybutyrate [extracellular space] <-> (R)-3-hydroxybutyrate [cytosol] | several | - | ERR1022417.contigs.RAST.CDS.91 | -
Biotin transport via ABC system | ATP [cytosol] + Biotin [extracellular space] + H2O [cytosol] -> ADP [cytosol] + Biotin [cytosol] + H+ [cytosol] + phosphate [cytosol] | several | - | ERR1022417.contigs.RAST.CDS.267 | -
Calcium transport via proton antiport, irreversible | calcium(2+) [extracellular space] + H+ [cytosol] -> calcium(2+) [cytosol] + H+ [extracellular space] | several | - | - | -
Cob(1)alamin transport via ABC system | ATP [cytosol] + Cob(I)alamin [extracellular space] + H2O [cytosol] -> ADP [cytosol] + Cob(I)alamin [cytosol] + H+ [cytosol] + phosphate [cytosol] | several | 3.6.3.33 | ERR1022417.contigs.RAST.CDS.2537 and unknown genes | -
Cob(II)alamin transport via ABC system | ATP [cytosol] + Cob(II)alamin [extracellular space] + H2O [cytosol] -> ADP [cytosol] + Cob(II)alamin [cytosol] + H+ [cytosol] + phosphate [cytosol] | several | - | ERR1022417.contigs.RAST.CDS.2537 and unknown genes | -
cadmium transport out via ABC system | ATP [cytosol] + Cadmium [cytosol] + H2O [cytosol] -> ADP [cytosol] + Cadmium [extracellular space] + H+ [cytosol] + phosphate [cytosol] | several | 3.6.3.3, 3.6.3.46 | ERR1022417.contigs.RAST.CDS.679 or ERR1022417.contigs.RAST.CDS.104 or ERR1022417.contigs.RAST.CDS.1681 | -
cellobiose transport via PEPPyr PTS | cellobiose [extracellular space] + Phosphoenolpyruvate [cytosol] -> 6-Phospho-beta-D-glucosyl-(1,4)-D-glucose [cytosol] + Pyruvate [cytosol] | several | - | ((ERR1022417.contigs.RAST.CDS.1631 or ERR1022417.contigs.RAST.CDS.2179 or ERR1022417.contigs.RAST.CDS.2180 or ERR1022417.contigs.RAST.CDS.2146 or ERR1022417.contigs.RAST.CDS.1024 or ERR1022417.contigs.RAST.CDS.1509) and (ERR1022417.contigs.RAST.CDS.1633 or ERR1022417.contigs.RAST.CDS.2182 or ERR1022417.contigs.RAST.CDS.632 or ERR1022417.contigs.RAST.CDS.1510 or ERR1022417.contigs.RAST.CDS.1025)) or (ERR1022417.contigs.RAST.CDS.1511 or ERR1022417.contigs.RAST.CDS.1026 or ERR1022417.contigs.RAST.CDS.2183 or ERR1022417.contigs.RAST.CDS.633) | -
L-cysteinylglycine transport via ABC system | ATP [cytosol] + L-cysteinylglycine [extracellular space] + H2O [cytosol] -> ADP [cytosol] + L-cysteinylglycine [cytosol] + H+ [cytosol] + phosphate [cytosol] | several | - | ERR1022417.contigs.RAST.CDS.1010 or ERR1022417.contigs.RAST.CDS.1012 or (ERR1022417.contigs.RAST.CDS.2780 or ERR1022417.contigs.RAST.CDS.1011) or ERR1022417.contigs.RAST.CDS.1014 | -
CO2 Transporter via Diffusion | CO2 [extracellular space] <-> CO2 [cytosol] | several | - | - | -
cobalt transport in/out via permease (no H+) | Co2+ [cytosol] <-> Co2+ [extracellular space] | several | - | ERR1022417.contigs.RAST.CDS.2483 | -
chromate transport out via proton antiport | chromate [cytosol] + H+ [extracellular space] <-> chromate [extracellular space] + H+ [cytosol] | several | - | ERR1022417.contigs.RAST.CDS.3126 or ERR1022417.contigs.RAST.CDS.2558 or ERR1022417.contigs.RAST.CDS.2557 or ERR1022417.contigs.RAST.CDS.1260 | -
cytosine transport inout via proton symporter | cytosine [extracellular space] + H+ [extracellular space] <-> cytosine [cytosol] + H+ [cytosol] | several | - | - | -
M-diaminopimelic acid ABC transport | meso-2,6-Diaminoheptanedioate [extracellular space] + ATP [cytosol] + H2O [cytosol] -> meso-2,6-Diaminoheptanedioate [cytosol] + ADP [cytosol] + H+ [cytosol] + phosphate [cytosol] | several | - | - | -
Fatty acid (dodecanoate) transport via facilitated irreversible diffusion | laurate [extracellular space] <-> laurate [cytosol] | several | - | - | -
D-Lactate Transport via Proton Symport | H+ [extracellular space] + D-lactate [extracellular space] <-> H+ [cytosol] + D-lactate [cytosol] | several | - | - | -
iron (II) transport via ABC system | ATP [cytosol] + Fe2+ [extracellular space] + H2O [cytosol] -> ADP [cytosol] + Fe2+ [cytosol] + H+ [cytosol] + phosphate [cytosol] | several | - | ERR1022417.contigs.RAST.CDS.2585 or ERR1022417.contigs.RAST.CDS.1906 or ERR1022417.contigs.RAST.CDS.1686 or ERR1022417.contigs.RAST.CDS.1987 | -
iron (III) transport via ABC system | ATP [cytosol] + Fe3+ [extracellular space] + H2O [cytosol] -> ADP [cytosol] + Fe3+ [cytosol] + H+ [cytosol] + phosphate [cytosol] | several | 3.6.3.30 | - | -
Folate Transport via Proton Symport | Folate [extracellular space] + H+ [extracellular space] <-> Folate [cytosol] + H+ [cytosol] | several | - | - | -
formate transport via diffusion | Formate [extracellular space] <-> Formate [cytosol] | several | - | - | -
D-fructose transport via PEP:Pyr PTS | D-Fructose [extracellular space] + Phosphoenolpyruvate [cytosol] -> D-Fructose 1-phosphate [cytosol] + Pyruvate [cytosol] | several | - | unknown gene and (ERR1022417.contigs.RAST.CDS.2792 or ERR1022417.contigs.RAST.CDS.3446 or ERR1022417.contigs.RAST.CDS.3447 or ERR1022417.contigs.RAST.CDS.2450) and (ERR1022417.contigs.RAST.CDS.2449 or ERR1022417.contigs.RAST.CDS.3448 or ERR1022417.contigs.RAST.CDS.3447) and ERR1022417.contigs.RAST.CDS.1007 and (ERR1022417.contigs.RAST.CDS.3448 or ERR1022417.contigs.RAST.CDS.3447 or ERR1022417.contigs.RAST.CDS.2449 or ERR1022417.contigs.RAST.CDS.288 or ERR1022417.contigs.RAST.CDS.1672) | -
Galactitol transport via PEP:Pyr PTS | galactitol [extracellular space] + Phosphoenolpyruvate [cytosol] -> Galactitol 1-phosphate [cytosol] + Pyruvate [cytosol] | several | - | unknown genes and ERR1022417.contigs.RAST.CDS.507 and ERR1022417.contigs.RAST.CDS.509 and ERR1022417.contigs.RAST.CDS.1007 | -
D-glucosamine transport via PEP:Pyr PTS | D-Glucosamine [extracellular space] + Phosphoenolpyruvate [cytosol] -> D-Glucosamine 6-phosphate [cytosol] + Pyruvate [cytosol] | several | - | ERR1022417.contigs.RAST.CDS.1007 and unknown gene | -
D-glucose transport via ABC system | ATP [cytosol] + D-glucose [extracellular space] + H2O [cytosol] -> ADP [cytosol] + D-glucose [cytosol] + H+ [cytosol] + phosphate [cytosol] | several | 3.6.3.17 | ERR1022417.contigs.RAST.CDS.3357 | -
D-glucose transport via PEP:Pyr PTS | D-glucose [extracellular space] + Phosphoenolpyruvate [cytosol] -> D-Glucose 6-phosphate [cytosol] + Pyruvate [cytosol] | several | - | (ERR1022417.contigs.RAST.CDS.628 and unknown genes or (ERR1022417.contigs.RAST.CDS.1007 and ERR1022417.contigs.RAST.CDS.628 and unknown genes or (ERR1022417.contigs.RAST.CDS.626 and ERR1022417.contigs.RAST.CDS.626) | -
Glycyl-L-asparagine transport via ABC system | ATP [cytosol] + Glycyl-L-asparagine [extracellular space] + H2O [cytosol] -> ADP [cytosol] + Glycyl-L-asparagine [cytosol] + H+ [cytosol] + phosphate [cytosol] | several | - | ERR1022417.contigs.RAST.CDS.1010 or ERR1022417.contigs.RAST.CDS.1012 or (ERR1022417.contigs.RAST.CDS.2780 or ERR1022417.contigs.RAST.CDS.1011) or ERR1022417.contigs.RAST.CDS.1014 | -
Glycyl-L-aspartate transport via ABC system | ATP [cytosol] + Glycyl-L-aspartate [extracellular space] + H2O [cytosol] -> ADP [cytosol] + Glycyl-L-aspartate [cytosol] + H+ [cytosol] + phosphate [cytosol] | several | - | ERR1022417.contigs.RAST.CDS.1010 or ERR1022417.contigs.RAST.CDS.1012 or (ERR1022417.contigs.RAST.CDS.1011 or ERR1022417.contigs.RAST.CDS.2780) or ERR1022417.contigs.RAST.CDS.1014 | -
Glycine betaine transport via ABC system | ATP [cytosol] + glycine betaine [extracellular space] + H2O [cytosol] -> ADP [cytosol] + glycine betaine [cytosol] + H+ [cytosol] + phosphate [cytosol] | several | - | ERR1022417.contigs.RAST.CDS.457 | -
sn-Glycerol 3-phosphate transport via ABC system | ATP [cytosol] + Glycerol 3-phosphate [extracellular space] + H2O [cytosol] -> ADP [cytosol] + Glycerol 3-phosphate [cytosol] + H+ [cytosol] + phosphate [cytosol] | several | 3.6.3.20 | ERR1022417.contigs.RAST.CDS.595 | -
Gly-Cys ABC transporter | ATP [cytosol] + Gly-Cys [extracellular space] + H2O [cytosol] -> ADP [cytosol] + Gly-Cys [cytosol] + H+ [cytosol] + phosphate [cytosol] | several | - | ERR1022417.contigs.RAST.CDS.1010 or ERR1022417.contigs.RAST.CDS.1012 or (ERR1022417.contigs.RAST.CDS.2780 or ERR1022417.contigs.RAST.CDS.1011) or ERR1022417.contigs.RAST.CDS.1014 | -
Glycyl-L-glutamine transport via ABC system | ATP [cytosol] + Glycyl-L-glutamine [extracellular space] + H2O [cytosol] -> ADP [cytosol] + Glycyl-L-glutamine [cytosol] + H+ [cytosol] + phosphate [cytosol] | several | - | ERR1022417.contigs.RAST.CDS.1010 or ERR1022417.contigs.RAST.CDS.1012 or (ERR1022417.contigs.RAST.CDS.1011 or ERR1022417.contigs.RAST.CDS.2780) or ERR1022417.contigs.RAST.CDS.1014 | -
Glycyl-L-glutamate transport via ABC system | ATP [cytosol] + Glycyl-L-glutamate [extracellular space] + H2O [cytosol] -> ADP [cytosol] + Glycyl-L-glutamate [cytosol] + H+ [cytosol] + phosphate [cytosol] | several | - | ERR1022417.contigs.RAST.CDS.1010 or ERR1022417.contigs.RAST.CDS.1012 or (ERR1022417.contigs.RAST.CDS.2780 or ERR1022417.contigs.RAST.CDS.1011) or ERR1022417.contigs.RAST.CDS.1014 | -
Transport of Glycylleucine by the Apical Pept1 Amino Acid Transporters | Glycylleucine [extracellular space] + H+ [extracellular space] -> Glycylleucine [cytosol] + H+ [cytosol] | several | - | ERR1022417.contigs.RAST.CDS.1010 or ERR1022417.contigs.RAST.CDS.1012 or (ERR1022417.contigs.RAST.CDS.1011 or ERR1022417.contigs.RAST.CDS.2780) or ERR1022417.contigs.RAST.CDS.1014 | -
Glycyl-L-methionine transport via ABC system | ATP [cytosol] + Glycyl-L-methionine [extracellular space] + H2O [cytosol] -> ADP [cytosol] + Glycyl-L-methionine [cytosol] + H+ [cytosol] + phosphate [cytosol] | several | - | ERR1022417.contigs.RAST.CDS.1010 or ERR1022417.contigs.RAST.CDS.1012 or (ERR1022417.contigs.RAST.CDS.1011 or ERR1022417.contigs.RAST.CDS.2780) or ERR1022417.contigs.RAST.CDS.1014 | -
Glycyl-L-phenylalanine transport via ABC system | ATP [cytosol] + Glycylphenylalanine [extracellular space] + H2O [cytosol] -> ADP [cytosol] + Glycylphenylalanine [cytosol] + H+ [cytosol] + phosphate [cytosol] | several | - | ERR1022417.contigs.RAST.CDS.1010 or ERR1022417.contigs.RAST.CDS.1012 or (ERR1022417.contigs.RAST.CDS.2780 or ERR1022417.contigs.RAST.CDS.1011) or ERR1022417.contigs.RAST.CDS.1014 | -
Glycyl-L-proline transport via ABC system | ATP [cytosol] + Glycylproline [extracellular space] + H2O [cytosol] -> ADP [cytosol] + Glycylproline [cytosol] + H+ [cytosol] + phosphate [cytosol] | several | - | ERR1022417.contigs.RAST.CDS.1010 or ERR1022417.contigs.RAST.CDS.1012 or (ERR1022417.contigs.RAST.CDS.1011 or ERR1022417.contigs.RAST.CDS.2780) or ERR1022417.contigs.RAST.CDS.1014 | -
Glycyl-L-tyrosine transport via ABC system | ATP [cytosol] + Glycyl-L-tyrosine [extracellular space] + H2O [cytosol] -> ADP [cytosol] + Glycyl-L-tyrosine [cytosol] + H+ [cytosol] + phosphate [cytosol] | several | - | ERR1022417.contigs.RAST.CDS.1010 or ERR1022417.contigs.RAST.CDS.1012 or (ERR1022417.contigs.RAST.CDS.2780 or ERR1022417.contigs.RAST.CDS.1011) or ERR1022417.contigs.RAST.CDS.1014 | -
H2O Transport via Diffusion | H2O [extracellular space] <-> H2O [cytosol] | several | - | - | -
Heme transport via ABC system | ATP [cytosol] + H2O [cytosol] + Protoheme [extracellular space] -> ADP [cytosol] + H+ [cytosol] + Protoheme [cytosol] + phosphate [cytosol] | several | 3.6.3.41 | - | -
Mercury (Hg+2) ABC transporter | ATP [cytosol] + H2O [cytosol] + Hg2+ [cytosol] -> ADP [cytosol] + H+ [cytosol] + Hg2+ [extracellular space] + phosphate [cytosol] | several | - | ERR1022417.contigs.RAST.CDS.1681 or ERR1022417.contigs.RAST.CDS.104 or ERR1022417.contigs.RAST.CDS.679 | -
Hypoxanthine Transport | Hypoxanthine [extracellular space] <-> Hypoxanthine [cytosol] | several | - | ERR1022417.contigs.RAST.CDS.607 | -
L-isoleucine transport via ABC system | ATP [cytosol] + H2O [cytosol] + L-isoleucine [extracellular space] -> ADP [cytosol] + H+ [cytosol] + L-isoleucine [cytosol] + phosphate [cytosol] | several | - | ERR1022417.contigs.RAST.CDS.3344 or ERR1022417.contigs.RAST.CDS.3348 or ERR1022417.contigs.RAST.CDS.3346 or ERR1022417.contigs.RAST.CDS.3345 or ERR1022417.contigs.RAST.CDS.3347 | -
L-isoleucine reversible transport via proton symport | H+ [extracellular space] + L-isoleucine [extracellular space] <-> H+ [cytosol] + L-isoleucine [cytosol] | several | - | ERR1022417.contigs.RAST.CDS.1748 or (ERR1022417.contigs.RAST.CDS.3389 or ERR1022417.contigs.RAST.CDS.3388) | -
L-leucine transport via ABC system | ATP [cytosol] + H2O [cytosol] + L-leucine [extracellular space] -> ADP [cytosol] + H+ [cytosol] + L-leucine [cytosol] + phosphate [cytosol] | several | - | ERR1022417.contigs.RAST.CDS.3344 or ERR1022417.contigs.RAST.CDS.3348 or ERR1022417.contigs.RAST.CDS.3346 or ERR1022417.contigs.RAST.CDS.3345 or ERR1022417.contigs.RAST.CDS.3347 | -
L-leucine reversible transport via proton symport | H+ [extracellular space] + L-leucine [extracellular space] <-> H+ [cytosol] + L-leucine [cytosol] | several | - | ERR1022417.contigs.RAST.CDS.1748 or (ERR1022417.contigs.RAST.CDS.3389 or ERR1022417.contigs.RAST.CDS.3388) | -
maltose transport via ABC system | ATP [cytosol] + H2O [cytosol] + Maltose [extracellular space] -> ADP [cytosol] + H+ [cytosol] + Maltose [cytosol] + phosphate [cytosol] | several | 3.6.3.19 | ERR1022417.contigs.RAST.CDS.3357 | -
maltose transport via PEP:Pyr PTS | Maltose [extracellular space] + Phosphoenolpyruvate [cytosol] -> Maltose 6-phosphate [cytosol] + Pyruvate [cytosol] | several | - | ERR1022417.contigs.RAST.CDS.626 and ERR1022417.contigs.RAST.CDS.626 and unknown gene and ERR1022417.contigs.RAST.CDS.1007 | -
D-mannose transport via PEP:Pyr PTS | D-Mannose [extracellular space] + Phosphoenolpyruvate [cytosol] -> D-Mannose 6-phosphate [cytosol] + Pyruvate [cytosol] | several | - | (ERR1022417.contigs.RAST.CDS.2678 or ERR1022417.contigs.RAST.CDS.666 or ERR1022417.contigs.RAST.CDS.340 or ERR1022417.contigs.RAST.CDS.768 or ERR1022417.contigs.RAST.CDS.1564 or ERR1022417.contigs.RAST.CDS.2170 or ERR1022417.contigs.RAST.CDS.1293 or ERR1022417.contigs.RAST.CDS.2701) or (ERR1022417.contigs.RAST.CDS.1007 and (ERR1022417.contigs.RAST.CDS.2172 or ERR1022417.contigs.RAST.CDS.2676 or ERR1022417.contigs.RAST.CDS.1566 or ERR1022417.contigs.RAST.CDS.289 or ERR1022417.contigs.RAST.CDS.1291 or ERR1022417.contigs.RAST.CDS.665 or ERR1022417.contigs.RAST.CDS.287 or ERR1022417.contigs.RAST.CDS.670 or ERR1022417.contigs.RAST.CDS.338) and (ERR1022417.contigs.RAST.CDS.1567 or ERR1022417.contigs.RAST.CDS.287 or ERR1022417.contigs.RAST.CDS.665 or ERR1022417.contigs.RAST.CDS.337 or ERR1022417.contigs.RAST.CDS.289 or ERR1022417.contigs.RAST.CDS.2172 or ERR1022417.contigs.RAST.CDS.2173 or ERR1022417.contigs.RAST.CDS.1290) and (ERR1022417.contigs.RAST.CDS.767 or ERR1022417.contigs.RAST.CDS.2702 or ERR1022417.contigs.RAST.CDS.287 or ERR1022417.contigs.RAST.CDS.2677 or ERR1022417.contigs.RAST.CDS.1292 or ERR1022417.contigs.RAST.CDS.667 or ERR1022417.contigs.RAST.CDS.289 or ERR1022417.contigs.RAST.CDS.339 or ERR1022417.contigs.RAST.CDS.1565) and unknown gene) | -
L-methionyl-L-alanine transport via ABC system | ATP [cytosol] + H2O [cytosol] + L-methionyl-L-alanine [extracellular space] -> ADP [cytosol] + H+ [cytosol] + L-methionyl-L-alanine [cytosol] + phosphate [cytosol] | several | - | ERR1022417.contigs.RAST.CDS.1010 or ERR1022417.contigs.RAST.CDS.1012 or (ERR1022417.contigs.RAST.CDS.1011 or ERR1022417.contigs.RAST.CDS.2780) or ERR1022417.contigs.RAST.CDS.1014 | -
D-methionine transport via ABC system | ATP [cytosol] + H2O [cytosol] + D-Methionine [extracellular space] -> ADP [cytosol] + H+ [cytosol] + D-Methionine [cytosol] + phosphate [cytosol] | several | - | ERR1022417.contigs.RAST.CDS.1976 and unknown gene and ERR1022417.contigs.RAST.CDS.1975 | -
L-methionine S-oxide transport via ABC system | ATP [cytosol] + H2O [cytosol] + L-Methionine Sulfoxide [extracellular space] -> ADP [cytosol] + H+ [cytosol] + L-Methionine Sulfoxide [cytosol] + phosphate [cytosol] | several | - | unknown gene and ERR1022417.contigs.RAST.CDS.1976 and ERR1022417.contigs.RAST.CDS.1975 | -
L-methionine R-oxide transport via ABC system | ATP [cytosol] + H2O [cytosol] + L-methionine-R-sulfoxide [extracellular space] -> ADP [cytosol] + H+ [cytosol] + L-methionine-R-sulfoxide [cytosol] + phosphate [cytosol] | several | - | ERR1022417.contigs.RAST.CDS.1975 and unknown gene and ERR1022417.contigs.RAST.CDS.1976 | -
L-methionine transport via ABC system | ATP [cytosol] + H2O [cytosol] + L-methionine [extracellular space] -> ADP [cytosol] + H+ [cytosol] + L-methionine [cytosol] + phosphate [cytosol] | several | - | ERR1022417.contigs.RAST.CDS.1975 and unknown gene and ERR1022417.contigs.RAST.CDS.1976 | -
Menaquinone secretion (menaquinone 7) | Menaquinone 7 [extracellular space] -> Menaquinone 7 [cytosol] | several | - | - | -
mannitol transport via PEP:Pyr PTS | D-Mannitol [extracellular space] + Phosphoenolpyruvate [cytosol] -> D-Mannitol 1-phosphate [cytosol] + Pyruvate [cytosol] | several | - | unknown genes and ERR1022417.contigs.RAST.CDS.1007 and unknown genes | -
manganese transport in via proton symport | H+ [extracellular space] + Mn2+ [extracellular space] -> H+ [cytosol] + Mn2+ [cytosol] | several | - | - | -
Transport of Ammonium ion | Ammonium [extracellular space] <-> Ammonium [cytosol] | several | 3.2.1.18 | - | -
NMN permease | NMN [extracellular space] -> NMN [cytosol] | several | - | - | -
nitrate transport via ABC system | ATP [cytosol] + H2O [cytosol] + Nitrate [extracellular space] -> ADP [cytosol] + H+ [cytosol] + Nitrate [cytosol] + phosphate [cytosol] | several | - | ERR1022417.contigs.RAST.CDS.1938 | -
O2 transport in via diffusion | O2 [extracellular space] -> O2 [cytosol] | several | - | - | -
Octadecanoate transport via proton symport | H+ [extracellular space] + octadecanoate (n-C18:0) [extracellular space] -> H+ [cytosol] + octadecanoate (n-C18:0) [cytosol] | several | - | - | -
Lead (Pb+2) ABC transporter | ATP [cytosol] + H2O [cytosol] + Lead [cytosol] -> ADP [cytosol] + H+ [cytosol] + Lead [extracellular space] + phosphate [cytosol] | several | - | ERR1022417.contigs.RAST.CDS.104 or ERR1022417.contigs.RAST.CDS.679 or ERR1022417.contigs.RAST.CDS.1681 | -
L-phenylalanine reversible transport via proton symport | H+ [extracellular space] + L-phenylalanine [extracellular space] <-> H+ [cytosol] + L-phenylalanine [cytosol] | several | - | - | -
phosphate transport via ABC system | ATP [cytosol] + H2O [cytosol] + phosphate [extracellular space] -> ADP [cytosol] + H+ [cytosol] + 2 phosphate [cytosol] | several | 3.6.3.27 | ERR1022417.contigs.RAST.CDS.3076 and ERR1022417.contigs.RAST.CDS.3077 and ERR1022417.contigs.RAST.CDS.3078 and (ERR1022417.contigs.RAST.CDS.426 or ERR1022417.contigs.RAST.CDS.3079) | -
PIt7ir | 3 Sodium [extracellular space] + phosphate [extracellular space] -> 3 Sodium [cytosol] + phosphate [cytosol] | several | - | ERR1022417.contigs.RAST.CDS.2661 or ERR1022417.contigs.RAST.CDS.3074 | -
3-phenylpropionate transport via proton symport, reversible | H+ [extracellular space] + Phenylpropanoate [extracellular space] <-> H+ [cytosol] + Phenylpropanoate [cytosol] | several | - | ERR1022417.contigs.RAST.CDS.2968 | -
L-proline transport via ABC system | ATP [cytosol] + H2O [cytosol] + L-proline [extracellular space] -> ADP [cytosol] + H+ [cytosol] + phosphate [cytosol] + L-proline [cytosol] | several | - | ERR1022417.contigs.RAST.CDS.457 | -
Putrescine-ABC transport | ATP [cytosol] + H2O [cytosol] + Putrescine [extracellular space] -> ADP [cytosol] + H+ [cytosol] + phosphate [cytosol] + Putrescine [cytosol] | several | 3.6.3.31 | unknown gene and ERR1022417.contigs.RAST.CDS.1255 and unknown genes and ERR1022417.contigs.RAST.CDS.1253 and ERR1022417.contigs.RAST.CDS.1254 | -
riboflavin transport in via proton symport reversible | H+ [extracellular space] + Riboflavin [extracellular space] <-> H+ [cytosol] + Riboflavin [cytosol] | several | - | ERR1022417.contigs.RAST.CDS.1244 | -
salicin transport via PEP:Pyr PTS | Phosphoenolpyruvate [cytosol] + Salicin [extracellular space] -> Pyruvate [cytosol] + Salicin 6-phosphate [cytosol] | several | - | (ERR1022417.contigs.RAST.CDS.2090 or ERR1022417.contigs.RAST.CDS.1491 or ERR1022417.contigs.RAST.CDS.1871 or ERR1022417.contigs.RAST.CDS.1109 or ERR1022417.contigs.RAST.CDS.1112) and (ERR1022417.contigs.RAST.CDS.1109 or ERR1022417.contigs.RAST.CDS.1491 or ERR1022417.contigs.RAST.CDS.1871 or ERR1022417.contigs.RAST.CDS.2090 or ERR1022417.contigs.RAST.CDS.1112) and ERR1022417.contigs.RAST.CDS.1007 and unknown gene and (ERR1022417.contigs.RAST.CDS.1871 or ERR1022417.contigs.RAST.CDS.1491 or ERR1022417.contigs.RAST.CDS.2090 or ERR1022417.contigs.RAST.CDS.1109 or ERR1022417.contigs.RAST.CDS.1112) | -
D sorbitol transport via PEPPyr PTS | Phosphoenolpyruvate [cytosol] + D-glucitol [extracellular space] -> Pyruvate [cytosol] + D-Sorbitol 6-phosphate [cytosol] | several | - | unknown genes and ERR1022417.contigs.RAST.CDS.1007 and unknown gene | -
sulfate transport in via proton symport | H+ [extracellular space] + sulfate [extracellular space] <-> H+ [cytosol] + sulfate [cytosol] | several | - | - | -
spermidine transport via ABC system | ATP [cytosol] + H2O [cytosol] + Spermidine [extracellular space] -> ADP [cytosol] + H+ [cytosol] + phosphate [cytosol] + Spermidine [cytosol] | several | 3.6.3.31 | unknown genes and ERR1022417.contigs.RAST.CDS.1255 and ERR1022417.contigs.RAST.CDS.1254 and unknown gene and ERR1022417.contigs.RAST.CDS.1253 and unknown gene | -
Succinate transport via diffusion | Succinate [cytosol] <-> Succinate [extracellular space] | several | - | - | -
sucrose transport via PEP:Pyr PTS | Phosphoenolpyruvate [cytosol] + Sucrose [extracellular space] -> Pyruvate [cytosol] + Sucrose 6-phosphate [cytosol] | several | 2.7.1.69 | unknown gene and ERR1022417.contigs.RAST.CDS.1007 and unknown genes | -
taurine transport via ABC system | ATP [cytosol] + H2O [cytosol] + Taurine [extracellular space] -> ADP [cytosol] + H+ [cytosol] + phosphate [cytosol] + Taurine [cytosol] | several | 3.6.3.36 | ERR1022417.contigs.RAST.CDS.1938 | -
Thymidine Transport in via Sodium Symport | Sodium [extracellular space] + Thymidine [extracellular space] -> Sodium [cytosol] + Thymidine [cytosol] | several | - | - | -
thiamine transport via ABC system | ATP [cytosol] + H2O [cytosol] + Thiamin [extracellular space] -> ADP [cytosol] + H+ [cytosol] + phosphate [cytosol] + Thiamin [cytosol] | several | - | unknown genes and ERR1022417.contigs.RAST.CDS.2216 | -
trehalose transport via PEP:Pyr PTS | Phosphoenolpyruvate [cytosol] + Trehalose [extracellular space] -> Pyruvate [cytosol] + alpha,alpha-Trehalose 6-phosphate [cytosol] | several | 2.7.1.69 | ERR1022417.contigs.RAST.CDS.1007 and unknown gene and ERR1022417.contigs.RAST.CDS.1649 and ERR1022417.contigs.RAST.CDS.1649 | -
L-tryptophan reversible transport via proton symport | H+ [extracellular space] + L-tryptophan [extracellular space] <-> H+ [cytosol] + L-tryptophan [cytosol] | several | - | - | -
Tetradecanoate transport via proton symport | H+ [extracellular space] + tetradecanoate (n-C14:0) [extracellular space] -> H+ [cytosol] + tetradecanoate (n-C14:0) [cytosol] | several | - | - | -
L-tyrosine reversible transport via proton symport | H+ [extracellular space] + L-tyrosine [extracellular space] <-> H+ [cytosol] + L-tyrosine [cytosol] | several | - | - | -
L-valine transport via ABC system | ATP [cytosol] + H2O [cytosol] + L-valine [extracellular space] -> ADP [cytosol] + H+ [cytosol] + phosphate [cytosol] + L-valine [cytosol] | several | - | ERR1022417.contigs.RAST.CDS.3344 or ERR1022417.contigs.RAST.CDS.3348 or ERR1022417.contigs.RAST.CDS.3346 or ERR1022417.contigs.RAST.CDS.3345 or ERR1022417.contigs.RAST.CDS.3347 | -
L-valine reversible transport via proton symport | H+ [extracellular space] + L-valine [extracellular space] <-> H+ [cytosol] + L-valine [cytosol] | several | - | ERR1022417.contigs.RAST.CDS.1748 or (ERR1022417.contigs.RAST.CDS.3389 or ERR1022417.contigs.RAST.CDS.3388) | -
zinc transport via ABC system | ATP [cytosol] + H2O [cytosol] + Zinc [extracellular space] -> ADP [cytosol] + H+ [cytosol] + phosphate [cytosol] + Zinc [cytosol] | several | 3.6.3.5 | ERR1022417.contigs.RAST.CDS.1953 and unknown genes | -
Y+Lat2 Utilized Transport | L-arginine [extracellular space] + Ornithine [cytosol] <-> L-arginine [cytosol] + Ornithine [extracellular space] | several | - | ERR1022417.contigs.RAST.CDS.2992 | -
Major Facilitator(MFS) TCDB:2.A.1.14.6 | Chloride [extracellular space] <-> Chloride [cytosol] | several | - | ERR1022417.contigs.RAST.CDS.903 | -
Copper transport via ABC system | ATP [cytosol] + Cu2+ [extracellular space] + H2O [cytosol] -> ADP [cytosol] + Cu2+ [cytosol] + H+ [cytosol] + phosphate [cytosol] | several | 3.6.3.4 | ERR1022417.contigs.RAST.CDS.1681 or ERR1022417.contigs.RAST.CDS.104 or ERR1022417.contigs.RAST.CDS.679 | -
Copper export via ATPase | ATP [cytosol] + Cu2+ [cytosol] + H2O [cytosol] -> ADP [cytosol] + Cu2+ [extracellular space] + H+ [cytosol] + phosphate [cytosol] | several | 3.6.3, 3.6.3.4 | ERR1022417.contigs.RAST.CDS.1681 or ERR1022417.contigs.RAST.CDS.679 or ERR1022417.contigs.RAST.CDS.104 | -
potassium transport via uniport reversible (facilitated diffusion) | potassium [extracellular space] <-> potassium [cytosol] | several | - | - | -
potassium proton antiporter irreversible | H+ [extracellular space] + potassium [cytosol] -> H+ [cytosol] + potassium [extracellular space] | several | - | ERR1022417.contigs.RAST.CDS.2656 or ERR1022417.contigs.RAST.CDS.565 or (ERR1022417.contigs.RAST.CDS.566 or ERR1022417.contigs.RAST.CDS.567 or ERR1022417.contigs.RAST.CDS.2655) | -
magnesium transport via ABC system | ATP [cytosol] + H2O [cytosol] + magnesium [extracellular space] -> ADP [cytosol] + H+ [cytosol] + magnesium [cytosol] + phosphate [cytosol] | several | 3.6.3.2 | - | -
magnesium transport in/out via permease (no H+) | magnesium [cytosol] <-> magnesium [extracellular space] | several | - | ERR1022417.contigs.RAST.CDS.2483 | -